One subsystem of AGORA2 Streptococcus pneumoniae GA05245, a genome-scale metabolic model of Streptococcus pneumoniae GA05245, version 2.01: 3 reactions and 2 genes.

reaction | equation | compartment | EC | gene rule | PMID
Dimethylallyltranstransferase | Dimethylallyl diphosphate + Isopentenyl diphosphate -> Geranyl diphosphate + Diphosphate | cytosol | 2.5.1.1 | unknown genes and CN83_RS0106030 and unknown gene | -
Geranyltranstransferase | Geranyl diphosphate + Isopentenyl diphosphate -> Farnesyl diphosphate + Diphosphate | cytosol | 2.5.1.10 | unknown gene and CN83_RS0106030 and unknown genes | -
Farnesyltranstransferase (Trans, Trans, Cis-Geranylgeranyl Diphosphate-Generating) | Farnesyl diphosphate + Isopentenyl diphosphate -> Diphosphate + trans,trans,cis-Geranylgeranyl diphosphate | cytosol | 2.5.1.- | CN83_RS0101315 | -

Subsystem: Cholesterol metabolism